Model Exported from COBRA Toolbox (emilpaulitz/PCM): Pyrimidine metabolism
Organism: an organism or community that the file does not name
56 reactions and 9 genes.

- Adenosine 5-triphosphate + Uridine diphosphate + 0.00284732 prot_G01440 -> Adenosine 5-diphosphate + Uridine triphosphate in the chloroplast. ATP:UDP phosphotransferase (EC 2.7.4.6), encoded by ATBla_1_5G61990.
- Adenosine 5-diphosphate + Uridine diphosphate + 1.17539 prot_Q9LSA9 -> Adenosine 5-triphosphate + Uridine 5-phosphate in the chloroplast. ATP:UMP phosphotransferase (reversible) (EC 2.7.4.14, 2.7.4.22), encoded by At3g18680.
- Adenosine 5-triphosphate + Uridine 5-phosphate + 1.17539 prot_Q9LSA9 -> Adenosine 5-diphosphate + Uridine diphosphate in the chloroplast. ATP:UMP phosphotransferase (EC 2.7.4.14, 2.7.4.22), encoded by At3g18680.
- Adenosine 5-diphosphate + CDP + 0.44804 prot_standard -> Adenosine 5-triphosphate + Cytidine 5-monophosphate in the chloroplast. ATP:CMP phosphotransferase (reversible) (EC 2.7.4.14, 2.7.4.25), no gene assigned. Imported from aragem model, gpr from Uniprot
- Adenosine 5-triphosphate + Cytidine 5-monophosphate + 0.44804 prot_standard -> Adenosine 5-diphosphate + CDP in the chloroplast. ATP:CMP phosphotransferase (EC 2.7.4.14, 2.7.4.25), no gene assigned. Imported from aragem model, gpr from Uniprot
- Adenosine 5-diphosphate + dTTP + 0.00342846 prot_O49203 -> Adenosine 5-triphosphate + H+, proton + dTDP in the chloroplast. ATP:dTDP phosphotransferase (reversible) (EC 2.7.4.6), encoded by At4g11010.
- Adenosine 5-triphosphate + Cytidine + 0.0537798 prot_Q9LK34 -> Adenosine 5-diphosphate + H+, proton + Cytidine 5-monophosphate in the chloroplast. ATP:cytidine 5'-phosphotransferase (EC 2.7.1.213, 2.7.1.48), encoded by At3g27190. Imported from aragem model, gpr from Uniprot
- Adenosine 5-diphosphate + dTTP + 0.00343365 prot_Q8LAH8 -> Adenosine 5-triphosphate + H+, proton + dTDP in the chloroplast. ATP:dTDP phosphotransferase (reversible) (EC 2.7.4.6), encoded by At4g23900.
- Adenosine 5-triphosphate + Cytidine + 0.053998 prot_Q9FKS0 -> Adenosine 5-diphosphate + H+, proton + Cytidine 5-monophosphate in the chloroplast. ATP:cytidine 5'-phosphotransferase (EC 2.7.1.213, 2.7.1.48), encoded by At5g40870. Imported from aragem model, gpr from Uniprot
- Adenosine 5-diphosphate + dTTP + 0.00340394 prot_O64903 -> Adenosine 5-triphosphate + H+, proton + dTDP in the chloroplast. ATP:dTDP phosphotransferase (reversible) (EC 2.7.4.6), encoded by At5g63310.
- Adenosine 5-triphosphate + CDP + 0.00284732 prot_G01440 -> Adenosine 5-diphosphate + Cytidine triphosphate in the chloroplast. ATP:CDP phosphotransferase (EC 2.7.4.6), encoded by ATBla_1_5G61990.
- Adenosine 5-diphosphate + dCTP + 0.00342846 prot_O49203 -> Adenosine 5-triphosphate + H+, proton + dCDP in the chloroplast. ATP:dCDP phosphotransferase (reversible) (EC 2.7.4.6), encoded by At4g11010.
- Adenosine 5-triphosphate + Uridine + 0.0537798 prot_Q9LK34 -> Adenosine 5-diphosphate + H+, proton + Uridine 5-phosphate in the chloroplast. ATP:uridine 5'-phosphotransferase (EC 2.7.1.213, 2.7.1.48), encoded by At3g27190. Imported from aragem model, gpr from Uniprot
- Adenosine 5-diphosphate + dCTP + 0.00343365 prot_Q8LAH8 -> Adenosine 5-triphosphate + H+, proton + dCDP in the chloroplast. ATP:dCDP phosphotransferase (reversible) (EC 2.7.4.6), encoded by At4g23900.
- Adenosine 5-triphosphate + Uridine + 0.053998 prot_Q9FKS0 -> Adenosine 5-diphosphate + H+, proton + Uridine 5-phosphate in the chloroplast. ATP:uridine 5'-phosphotransferase (EC 2.7.1.213, 2.7.1.48), encoded by At5g40870. Imported from aragem model, gpr from Uniprot
- Adenosine 5-diphosphate + dCTP + 0.00340394 prot_O64903 -> Adenosine 5-triphosphate + H+, proton + dCDP in the chloroplast. ATP:dCDP phosphotransferase (reversible) (EC 2.7.4.6), encoded by At5g63310.
- Adenosine 5-triphosphate + H+, proton + dTDP + 0.0486281 prot_O49203 -> Adenosine 5-diphosphate + dTTP in the chloroplast. ATP:dTDP phosphotransferase (EC 2.7.4.6), encoded by At4g11010.
- Adenosine 5-diphosphate + dUTP + 0.00342846 prot_O49203 -> Adenosine 5-triphosphate + dUDP in the chloroplast. ATP:dUDP phosphotransferase (reversible) (EC 2.7.4.6), encoded by At4g11010.
- Adenosine 5-triphosphate + H+, proton + dTDP + 0.0487018 prot_Q8LAH8 -> Adenosine 5-diphosphate + dTTP in the chloroplast. ATP:dTDP phosphotransferase (EC 2.7.4.6), encoded by At4g23900.
- Adenosine 5-diphosphate + dUTP + 0.00343365 prot_Q8LAH8 -> Adenosine 5-triphosphate + dUDP in the chloroplast. ATP:dUDP phosphotransferase (reversible) (EC 2.7.4.6), encoded by At4g23900.
- Adenosine 5-triphosphate + H+, proton + dTDP + 0.0482804 prot_O64903 -> Adenosine 5-diphosphate + dTTP in the chloroplast. ATP:dTDP phosphotransferase (EC 2.7.4.6), encoded by At5g63310.
- Adenosine 5-diphosphate + dUTP + 0.00340394 prot_O64903 -> Adenosine 5-triphosphate + dUDP in the chloroplast. ATP:dUDP phosphotransferase (reversible) (EC 2.7.4.6), encoded by At5g63310.
- Adenosine 5-triphosphate + H+, proton + dTMP + 0.44804 prot_standard -> Adenosine 5-diphosphate + dTDP in the chloroplast. ATP:dTMP phosphotransferase (EC 2.7.4.12, 2.7.4.9), no gene assigned. Imported from aragem model, gpr from Uniprot
- Adenosine 5-triphosphate + H+, proton + Deoxyuridine + 0.44804 prot_standard -> Adenosine 5-diphosphate + dUMP in the chloroplast. ATP:deoxyuridine 5'-phosphotransferase (EC 2.7.1.145, 2.7.1.21), no gene assigned. Imported from aragem model, gpr from Uniprot
- NADPH + H+, proton + 5,10-Methylenetetrahydrofolate + dUMP + 0.44804 prot_standard -> NADP+ + 5,6,7,8-Tetrahydrofolate + dTMP in the chloroplast. 5,10-methylenetetrahydrofolate,NADPH:dUMP C-methyltransferase (EC 2.1.1.148), no gene assigned. Evidence and GPR from Uniprot or BRENDA
- Adenosine 5-triphosphate + H+, proton + dCDP + 0.0674371 prot_O49203 -> Adenosine 5-diphosphate + dCTP in the chloroplast. ATP:dCDP phosphotransferase (EC 2.7.4.6), encoded by At4g11010.
- H2O, water + dCTP + 0.44804 prot_standard -> 3 H+, proton + dUTP + Ammonia in the chloroplast. dCTP aminohydrolase (EC 3.5.4.13), no gene assigned. Evidence and GPR from Uniprot or BRENDA
- H2O, water + H+, proton + 3-Ureidopropionate + 0.44804 prot_standard -> beta-Alanine + CO2, carbon dioxide + Ammonia in the chloroplast. 3-ureidopropanoate amidohydrolase (EC 3.5.1.6), no gene assigned. Evidence and GPR from Uniprot or BRENDA
- NADPH + H+, proton + Uracil + 8.13316 prot_Q9LVI9 -> NADP+ + 5,6-Dihydrouracil in the chloroplast. 5,6-Dihydrouracil:NADP+ oxidoreductase (reversible) (EC 1.3.1.2), encoded by At3g17810.
- NADP+ + 5,6-Dihydrouracil + 32.5326 prot_Q9LVI9 -> NADPH + H+, proton + Uracil in the chloroplast. 5,6-Dihydrouracil:NADP+ oxidoreductase (EC 1.3.1.2), encoded by At3g17810.
- 2 H+, proton + D-Ribose 5-phosphate + Uracil + 0.44804 prot_standard -> H2O, water + Pseudouridine 5'-phosphate in the chloroplast. uracil hydro-lyase (adding D-ribose 5-phosphate;pseudouridine-5'-phosphate-forming) (EC 4.2.1.70), no gene assigned. Evidence and GPR from Uniprot or BRENDA
- H2O, water + Cytidine 5-monophosphate + 0.44804 prot_standard -> Orthophosphate + Cytidine in the chloroplast. cytidine-5'-monophosphate phosphohydrolase (EC 3.1.3.5, 3.1.3.91), no gene assigned. Evidence and GPR from Uniprot or BRENDA
- Cytidine + Guanosine triphosphate + 4.70573 prot_Q9LK34 -> H+, proton + Cytidine 5-monophosphate + Guanosine diphosphate in the chloroplast. GTP:cytidine 5'-phosphotransferase (EC 2.7.1.48), encoded by At3g27190. Imported from aragem model, gpr from Uniprot
- H2O, water + H+, proton + dCMP + 0.44804 prot_standard -> dUMP + Ammonia in the chloroplast. dCMP aminohydrolase (EC 3.5.4.12), no gene assigned. Evidence and GPR from Uniprot or BRENDA
- H2O, water + H+, proton + Cytidine + 0.44804 prot_standard -> Uridine + Ammonia in the chloroplast. cytidine aminohydrolase (EC 3.5.4.5), no gene assigned. Evidence and GPR from Uniprot or BRENDA
- Uridine + Guanosine triphosphate + 4.70573 prot_Q9LK34 -> H+, proton + Uridine 5-phosphate + Guanosine diphosphate in the chloroplast. GTP:uridine 5'-phosphotransferase (EC 2.7.1.48), encoded by At3g27190. Imported from aragem model, gpr from Uniprot
- 3 H+, proton + CDP + Thioredoxin + 0.44804 prot_standard -> H2O, water + Thioredoxin disulfide + dCDP in the chloroplast. 2'-deoxycytidine diphosphate:oxidized-thioredoxin 2'-oxidoreductase (EC 1.17.4.1), no gene assigned. Evidence and GPR from Uniprot or BRENDA
- H2O, water + Uridine 5-phosphate + 0.44804 prot_standard -> Orthophosphate + Uridine in the chloroplast. uridine 5'-monophosphate phosphohydrolase (EC 3.1.3.5), no gene assigned. Evidence and GPR from Uniprot or BRENDA
- Uridine + Guanosine triphosphate + 4.72483 prot_Q9FKS0 -> H+, proton + Uridine 5-phosphate + Guanosine diphosphate in the chloroplast. GTP:uridine 5'-phosphotransferase (EC 2.7.1.48), encoded by At5g40870. Imported from aragem model, gpr from Uniprot
- H2O, water + H+, proton + dUTP + 0.44804 prot_standard -> Diphosphate, Pyrophosphate + dUMP in the chloroplast. dUTP nucleotidohydrolase (EC 3.6.1.23), no gene assigned. Evidence and GPR from Uniprot or BRENDA
- Diphosphate, Pyrophosphate + Uridine 5-phosphate + 1.46607 prot_Q9M336 -> 5-Phosphoribosyl 1-pyrophosphate + Uracil in the chloroplast. UMP:diphosphate phospho-alpha-D-ribosyltransferase (EC 2.4.2.9), encoded by At3g53900.
- 5-Phosphoribosyl 1-pyrophosphate + Uracil + 1.46607 prot_Q9M336 -> Diphosphate, Pyrophosphate + Uridine 5-phosphate in the chloroplast. UMP:diphosphate phospho-alpha-D-ribosyltransferase (reversible) (EC 2.4.2.9), encoded by At3g53900.
- Adenosine 5-triphosphate + H+, proton + dCDP + 0.0675393 prot_Q8LAH8 -> Adenosine 5-diphosphate + dCTP in the chloroplast. ATP:dCDP phosphotransferase (EC 2.7.4.6), encoded by At4g23900.
- Adenosine 5-triphosphate + H+, proton + dCDP + 0.0669549 prot_O64903 -> Adenosine 5-diphosphate + dCTP in the chloroplast. ATP:dCDP phosphotransferase (EC 2.7.4.6), encoded by At5g63310.
- H2O, water + H+, proton + Deoxycytidine + 0.44804 prot_standard -> Deoxyuridine + Ammonia in the chloroplast. deoxycytidine aminohydrolase (EC 3.5.4.5), no gene assigned. Evidence and GPR from Uniprot or BRENDA
- Adenosine 5-triphosphate + H+, proton + Pseudouridine + 0.44804 prot_standard -> Adenosine 5-diphosphate + Pseudouridine 5'-phosphate in the chloroplast. ATP:pseudouridine 5'-phosphotransferase (EC 2.7.1.83), no gene assigned. Evidence and GPR from Uniprot or BRENDA
- H2O, water + Pseudouridine 5'-phosphate + 0.44804 prot_standard -> 2 H+, proton + D-Ribose 5-phosphate + Uracil in the chloroplast. uracil hydro-lyase (adding D-ribose 5-phosphate;pseudouridine-5'-phosphate-forming) (reversible) (EC 4.2.1.70), no gene assigned. Evidence and GPR from Uniprot or BRENDA
- Formate + Uridine triphosphate + H+, proton + 0.44804 prot_standard -> H2O, water + dUTP + CO2, carbon dioxide in the chloroplast. UTP:formate 2'-oxidoreductase (EC 1.1.98.6), no gene assigned. Evidence and GPR from Uniprot or BRENDA
- H2O, water + 5,6-Dihydrouracil + 0.44804 prot_standard -> 3-Ureidopropionate in the chloroplast. 5,6-dihydrouracil amidohydrolase (EC 3.5.2.2), no gene assigned. Evidence and GPR from Uniprot or BRENDA
- 3-Ureidopropionate + 0.44804 prot_standard -> H2O, water + 5,6-Dihydrouracil in the chloroplast. 5,6-dihydrouracil amidohydrolase (reversible) (EC 3.5.2.2), no gene assigned. Evidence and GPR from Uniprot or BRENDA
- H2O, water + dUTP + 0.44804 prot_standard -> Orthophosphate + H+, proton + dUDP in the chloroplast. dUTP nucleotidohydrolase (EC 3.6.1.39), no gene assigned. Evidence and GPR from Uniprot or BRENDA
- Adenosine 5-triphosphate + dUDP + 0.00342846 prot_O49203 -> Adenosine 5-diphosphate + dUTP in the chloroplast. ATP:dUDP phosphotransferase (EC 2.7.4.6), encoded by At4g11010.
- Adenosine 5-triphosphate + dUDP + 0.00343365 prot_Q8LAH8 -> Adenosine 5-diphosphate + dUTP in the chloroplast. ATP:dUDP phosphotransferase (EC 2.7.4.6), encoded by At4g23900.
- Adenosine 5-triphosphate + dUDP + 0.00340394 prot_O64903 -> Adenosine 5-diphosphate + dUTP in the chloroplast. ATP:dUDP phosphotransferase (EC 2.7.4.6), encoded by At5g63310.
- Cytidine + Guanosine triphosphate + 4.72483 prot_Q9FKS0 -> H+, proton + Cytidine 5-monophosphate + Guanosine diphosphate in the chloroplast. GTP:cytidine 5'-phosphotransferase (EC 2.7.1.48), encoded by At5g40870. Imported from aragem model, gpr from Uniprot
- Uridine diphosphate + Thioredoxin + 0.44804 prot_standard -> H2O, water + Thioredoxin disulfide + dUDP in the chloroplast. 2'-deoxyuridine 5'-diphosphate:oxidized-thioredoxin 2'-oxidoreductase (EC 1.17.4.1), no gene assigned. Evidence and GPR from Uniprot or BRENDA